Latilactobacillus_curvatus_ELA214002_testmultiplegenomes (TheMEMOLab/SalmonMicrobialGenomeAtlas_SMGA): Glutamate metabolism
Organism: Latilactobacillus curvatus
3 reactions and 4 genes.

reaction | equation | compartment | EC | gene rule | PMID
glutamate racemase | D-Glutamate <-> L-glutamate | cytosol | 5.1.1.3 | Latilactobacillus_curvatus_ELA214002__testmultiplegenomes.RAST.CDS.186 | -
Glutamine Synthetase | ATP + L-glutamate + Ammonium -> ADP + L-glutamine + proton + hydrogenphosphate | cytosol | 6.3.1.2 | Latilactobacillus_curvatus_ELA214002__testmultiplegenomes.RAST.CDS.720 | -
glutaminase | L-glutamine + Water -> L-glutamate + Ammonium | cytosol | 1.4.1.13, 1.4.7.1, 3.5.1.2 | Latilactobacillus_curvatus_ELA214002__testmultiplegenomes.RAST.CDS.98 or Latilactobacillus_curvatus_ELA214002__testmultiplegenomes.RAST.CDS.97 | -